355277.4.JB197 (O2U/Lepto-Gluc-Metab): Galactose metabolism
Organism: an organism or community that the file does not name
15 reactions and 8 genes.
The model file names no subsystems; reactions are grouped by the subsystem or pathway that their identifiers have in BiGG, VMH, KEGG or MetaCyc, so a group may be only a fragment of its pathway.
The model names genes by KEGG entries, such as lbj:LBJ_4094. These are probably homologs, not this organism's own genes.

reaction | equation | compartment | EC | gene rule | PMID
CTP:D-Tagatose 6-phosphate 1-phosphotransferase | D-Tagatose 6-phosphate + CTP <=> D-Tagatose 1,6-biphosphate + H+ + CDP | cytosol | 2.7.1.11 | lbj:LBJ_4094 | -
ITP:D-Tagatose 6-phosphate 1-phosphotransferase | ITP + D-Tagatose 6-phosphate <=> IDP + H+ + D-Tagatose 1,6-biphosphate | cytosol | 2.7.1.11 | lbj:LBJ_4094 | -
UTP:D-Tagatose 6-phosphate 1-phosphotransferase | UTP + D-Tagatose 6-phosphate <=> UDP + H+ + D-Tagatose 1,6-biphosphate | cytosol | 2.7.1.11 | lbj:LBJ_4094 | -
ATP:D-tagatose-6-phosphate 1-phosphotransferase | ATP + D-Tagatose 6-phosphate <=> ADP + H+ + D-Tagatose 1,6-biphosphate | cytosol | 2.7.1.11, 2.7.1.144, 2.7.1.56 | lbj:LBJ_4094 | -
4-epimerase | UDP-glucose <=> UDP-galactose | cytosol | 5.1.3.2 | lbj:LBJ_0407 or lbj:LBJ_2956 or bsed:DN745_17615 | -
Manninotriose Galactohydrolase | Manninotriose + H2O <=> Galactose + Melibiose | cytosol | 3.2.1.22 | lbj:LBJ_2282 | -
ATP:D-galactose 1-phosphotransferase | Galactose + ATP <=> D-Galactose 1-phosphate + ADP + H+ | cytosol | 2.7.1.6 | lbj:LBJ_0599 | -
Galactosylglycerol Galactohydrolase | Galactosylglycerol + H2O <=> Glycerol + Galactose | cytosol | 3.2.1.22 | lbj:LBJ_2282 | -
Melibiitol Galactohydrolase | Melibiitol + H2O <=> Galactose + Sorbitol | cytosol | 3.2.1.22 | lbj:LBJ_2282 | -
Epimelibiose Galactohydrolase | Epimelibiose + H2O <=> D-Mannose + Galactose | cytosol | 3.2.1.22 | lbj:LBJ_2282 | -
3-O-Alpha-D-Galactosyl-1D-Myo-Inositol Galactohydrolase | Galactinol + H2O <=> Galactose + L-Inositol | cytosol | 3.2.1.22 | lbj:LBJ_2282 | -
Melibiose Galactohydrolase | Melibiose + H2O <=> alpha-D-Galactose + ALPHA-D-GLUCOSE | cytosol | 3.2.1.22 | lbj:LBJ_2282 | -
R06070 | Melitose + H2O <=> Sucrose + alpha-D-Galactose | cytosol | 3.2.1.-, 3.2.1.22 | lbj:LBJ_2282 | -
Sucrose Alpha-Glucohydrolase | Sucrose + H2O <=> D-Fructose + ALPHA-D-GLUCOSE | cytosol | 3.2.1.10, 3.2.1.20, 3.2.1.26 | lbj:LBJ_0964 or acm:AciX9_0202 | -
R03634 | Stachyose + H2O <=> Melitose + alpha-D-Galactose | cytosol | 3.2.1.22 | lbj:LBJ_2282 | -